One subsystem of Lactobacillus paracasei subsp. paracasei Lpp126 (Tjmoutinho/Lactobacillus), a genome-scale metabolic model of Lacticaseibacillus paracasei subsp. paracasei Lpp126: 3 reactions and 2 genes.
The model file names no subsystems; reactions are grouped by the subsystem or pathway that their identifiers have in BiGG, VMH, KEGG or MetaCyc, so a group may be only a fragment of its pathway.

reaction | equation | compartment | EC | gene rule | PMID
ATP:riboflavin 5'-phosphotransferase | ATP + Riboflavin ⇌ ADP + FMN + H+ | cytosol | 2.7.1.26 | 1256206_._3_._peg_._702 and 1256206_._3_._peg_._702 | -
ATP:FMN adenylyltransferase | ATP + FMN → PPi + FAD | cytosol | 2.7.7.2 | 1256206_._3_._peg_._702 and 1256206_._3_._peg_._702 | -
2,5-Diamino-6-hydroxy-4-(5-phosphoribosylamino)-pyrimidine 2-aminohydrolase | H2O + H+ + 2,5-Diamino-6-(5'-phosphoribosylamino)-4-pyrimidineone → NH3 + 5-Amino-6--5-phosphoribosylaminouracil | cytosol | 3.5.4.26 | 1256206_._3_._peg_._2259 | -

Genes: 1256206_._3_._peg_._702, 1256206_._3_._peg_._2259

Subsystem: Riboflavin metabolism